Organism: Homo sapiens
Category: Metabolite Pathway / Metabolic

## Reactions and transport
1. NADH + Dihydroxyacetone phosphate + Hydrogen Ion => NAD + Glycerol 3-phosphate; catalyst: Glycerol-3-phosphate dehydrogenase [NAD(+)], cytoplasmic (GPD1)
2. alpha-Linolenoyl-CoA + Glycerol 3-phosphate => Coenzyme A + LPA(18:3(9Z,12Z,15Z)/0:0); catalyst: Glycerol-3-phosphate acyltransferase 1, mitochondrial (GPAM)
3. LPA(18:3(9Z,12Z,15Z)/0:0) + Adrenoyl-CoA => Coenzyme A + PA(18:3(9Z,12Z,15Z)/22:4(7Z,10Z,13Z,16Z)); catalyst: 1-acyl-sn-glycerol-3-phosphate acyltransferase alpha (AGPAT1)
4. Water + PA(18:3(9Z,12Z,15Z)/22:4(7Z,10Z,13Z,16Z)) => DG(18:3(9Z,12Z,15Z)/22:4(7Z,10Z,13Z,16Z)/0:0) + Phosphate; catalyst: Phosphatidate phosphatase LPIN1 (LPIN1)
5. DG(18:3(9Z,12Z,15Z)/22:4(7Z,10Z,13Z,16Z)/0:0) + alpha-Linolenoyl-CoA => Coenzyme A + TG(18:3(9Z,12Z,15Z)/22:4(7Z,10Z,13Z,16Z)/18:3(9Z,12Z,15Z)); catalyst: Diacylglycerol O-acyltransferase 1 (DGAT1)

## Linked pathways
Glycolysis via Dihydroxyacetone phosphate

## Proteins
Glycerol-3-phosphate acyltransferase 1, mitochondrial (GPAM, Q9HCL2); Glycerol-3-phosphate dehydrogenase [NAD(+)], cytoplasmic (GPD1, P21695); 1-acyl-sn-glycerol-3-phosphate acyltransferase alpha (AGPAT1, Q99943); Diacylglycerol O-acyltransferase 1 (DGAT1, O75907); Phosphatidate phosphatase LPIN1 (LPIN1, Q14693)

## Metabolites
Adrenoyl-CoA; Coenzyme A; DG(18:3(9Z,12Z,15Z)/22:4(7Z,10Z,13Z,16Z)/0:0); Dihydroxyacetone phosphate; Glycerol 3-phosphate; Hydrogen Ion; LPA(18:3(9Z,12Z,15Z)/0:0); NAD; NADH; PA(18:3(9Z,12Z,15Z)/22:4(7Z,10Z,13Z,16Z)); Phosphate; TG(18:3(9Z,12Z,15Z)/22:4(7Z,10Z,13Z,16Z)/18:3(9Z,12Z,15Z)); Water; alpha-Linolenoyl-CoA

## Summary
A triglyceride (TG, triacylglycerol, TAG, or triacylglyceride) is an ester derived from glycerol and three fatty acids. Triglycerides are the main constituents of body fat in humans and other animals, as well as vegetable fat. They are also present in the blood to enable the bidirectional transference of adipose fat and blood glucose from the liver, and are a major component of human skin oils. (Wikipedia) De novo biosynthesis of triglycerides is also known as the phosphatidic acid pathway, and it is mainly associated with the liver and adipose tissue. All membrane-localized enzymes are coloured dark green in the image. First, dihydroxyacetone phosphate (or glycerone phosphate) from glycolysis is used by the cytosolic enzyme glycerol-3-phosphate dehydrogenase [NAD(+)] to synthesize sn-glycerol 3-phosphate. Second, the mitochondrial outer membrane enzyme glycerol-3-phosphate acyltransferase esterifies an acyl-group to the sn-1 position of sn-glycerol 3-phosphate to form 1-acyl-sn-glycerol 3-phosphate (lysophosphatidic acid or LPA). The next three steps are localized to the endoplasmic reticulum membrane. The enzyme 1-acyl-sn-glycerol-3-phosphate acyltransferase converts LPA into phosphatidic acid (1,2-diacyl-sn-glycerol 3-phosphate) by esterifying an acyl-group to the sn-2 position of the glycerol backbone. Next, magnesium-dependent phosphatidate phosphatase catalyzes the conversion of phosphatidic acid into diacylglycerol. Last, the enzyme diacylglycerol O-acyltransferase synthesizes triacylglycerol from diacylglycerol and a fatty acyl-CoA.

## References
PMID 18238778, PMID 21873652, PMID 16214399, PMID 8944226, PMID 24549054, PMID 7772607, PMID 14702039, PMID 17974005

Pathway: De Novo Triacylglycerol Biosynthesis TG(18:3(9Z,12Z,15Z)/22:4(7Z,10Z,13Z,16Z)/18:3(9Z,12Z,15Z)) (SMP0025722, PW026597)